Methane metabolism in Staphylococcus epidermidis VCU081
Subsystem of AGORA2 Staphylococcus epidermidis VCU081, a genome-scale metabolic model of Staphylococcus epidermidis VCU081, version 2.01. It holds 3 reactions and 3 genes.

1. D-arabino-3-Hexulose 6-phosphate formaldehyde-lyase (AB6P3HXLL), EC 4.1.2.43
   formaldehyde + D-ribulose 5-phosphate(2-) <=> D-arabino-6-Phospho-hex-3-ulose  (cytosol)
   Genes: SEVCU081_RS00470
   MetaNetX MNXR5933

2. 6-phospho-3-hexuloisomerase (6P3HXI), EC 5.3.1.27
   D-arabino-6-Phospho-hex-3-ulose <=> D-Fructose 6-phosphate  (cytosol)
   Genes: SEVCU081_RS00465
   MetaNetX MNXR85335

3. 5,10-Methylenetetrahydromethanopterin: NADP+ Oxidoreductase (MTHMOR)
   5,10-Methylenetetrahydromethanopterin + NADP+ <=> 5,10-Methenyl-5,6,7,8-tetrahydromethanopterin + NADPH  (cytosol)
   Genes: WP_002438089.1

Genes: SEVCU081_RS00465, SEVCU081_RS00470, WP_002438089.1